AGORA 1.03 Ruminococcus torques ATCC 27756: Urea cycle
Organism: Ruminococcus torques ATCC 27756
5 reactions and 5 genes.

1. N-acetylglutamate synthase, EC 2.3.1.1
   Acetyl-CoA + L-glutamate(1-) → N-acetyl-L-glutamate(2-) + CoA + H+  (cytosol)
   Genes: 411460.6.peg.630 or 411460.6.peg.636

2. N-acetyl-g-glutamyl-phosphate reductase, EC 1.2.1.38
   2-acetamido-5-oxopentanoate + NADP+ + phosphate ⇌ N-acetyl-L-gamma-glutamyl phosphate(3-) + H+ + NADPH  (cytosol)
   Genes: 411460.6.peg.629

3. L-Glutamate 5-Semialdehyde Dehydratase (Spontaneous)
   L-Glutamate 5-semialdehyde → 1-Pyrroline-5-carboxylate + H2O + H+  (cytosol)

4. ornithine carbamoyltransferase, EC 2.1.3.3
   Carbamoyl phosphate + Ornithine ⇌ L-citrulline + H+ + phosphate  (cytosol)
   Genes: 411460.6.peg.1832

5. Ornithine Decarboxylase, EC 4.1.1.17
   H+ + Ornithine → CO2 + Putrescine  (cytosol)
   Genes: 411460.6.peg.965

Genes: 411460.6.peg.630, 411460.6.peg.636, 411460.6.peg.629, 411460.6.peg.1832, 411460.6.peg.965